Path2Models BMID000000142137: Cysteine and methionine metabolism
Organism: Mycoplasma gallisepticum VA94_7994-1-7P
4 reactions and 3 genes.
The model assigns no subsystems; reactions are grouped by the KEGG pathway of their KEGG reaction, so a group may be only a fragment of its pathway. Arrows are two-way because the pipeline did not curate directions.

- adenine + 5-S-methyl-5-thio-alpha-D-ribofuranose ⇌ 5'-S-methyl-5'-thioadenosine + H2O in the intracellular. Methylthioadenosine methylthioribohydrolase (EC 3.2.2.16, 3.2.2.9), encoded by HFMG94VAA_3167.
- H2O + ATP + L-methionine zwitterion ⇌ diphosphate(3-) + S-adenosyl-L-methionine + phosphate in the intracellular. ATP:L-methionine S-adenosyltransferase (EC 2.5.1.6), encoded by HFMG94VAA_3570.
- adenine + S-(5-deoxy-D-ribos-5-yl)-L-homocysteine zwitterion ⇌ S-adenosyl-L-homocysteine + H2O in the intracellular. S-Adenosyl-L-homocysteine homocysteinylribohydrolase (EC 3.2.2.9), encoded by HFMG94VAA_3167.
- H(+) + NADH(2-) + 3-mercaptopyruvate ⇌ NAD(+) + 3-Mercaptolactate in the intracellular. 3-Mercaptolactate:NAD+ oxidoreductase (EC 1.1.1.27), encoded by HFMG94VAA_0475.